Glutamate metabolism in an organism or community that the file does not name
Subsystem of SRR9220773.asm1 (Gibbons-Lab/2021_microbiome_course_data), a genome-scale metabolic model of an organism or community that the file does not name. It holds 7 reactions and 13 genes.
The model file names no subsystems; reactions are grouped by the subsystem or pathway that their identifiers have in BiGG, VMH, KEGG or MetaCyc, so a group may be only a fragment of its pathway.

reaction | equation | compartment | EC | gene rule | PMID
UDP N acetylglucosamine diphosphorylase | N-Acetyl-D-glucosamine 1-phosphate + H+ + UTP ⇌ Diphosphate + UDP-N-acetyl-D-galactosamine | cytosol | 2.7.7.23 | k141_20_234 | -
Glutamine synthetase | ATP + L-Glutamate + Ammonium → ADP + L-Glutamine + H+ + Phosphate | cytosol | 6.3.1.2 | k141_20_63 or k141_22_109 | -
Glutaminase | L-Glutamine + H2O → L-Glutamate + Ammonium | cytosol | 1.4.1.13, 1.4.7.1, 3.5.1.2, 3.5.1.38, 4.3.3.6, 6.3.4.2, 6.3.5.2, 6.3.5.4, 6.3.5.5 | k141_20_269 or k141_20_341 or k141_20_523 or k141_20_524 or (k141_15_69 and k141_15_70) | -
Glutamate dehydrogenase  NAD | L-Glutamate + H2O + NAD+ ⇌ 2-Oxoglutarate + H+ + NADH + Ammonium | cytosol | 1.4.1.2, 1.4.1.3, 1.4.1.4 | k141_20_1076 | -
Glutamate dehydrogenase (NADP) | L-Glutamate + H2O + NADP+ ⇌ 2-Oxoglutarate + H+ + NADPH + Ammonium | cytosol | 1.4.1.13, 1.4.1.3, 1.4.1.4 | k141_20_1076 or (k141_20_1037 and k141_20_270) | -
Glutamate synthase  NADH2 | 2-Oxoglutarate + L-Glutamine + H+ + NADH → 2 L-Glutamate + NAD+ | cytosol | 1.4.1.14 | k141_20_269 or k141_20_270 or k141_20_830 or (k141_20_269 and k141_20_270) | -
Glutamate synthase (NADPH) | 2-Oxoglutarate + L-Glutamine + H+ + NADPH → 2 L-Glutamate + NADP+ | cytosol | 1.4.1.13 | k141_20_269 or k141_20_270 or k141_20_830 or (k141_20_1037 and k141_20_270) or (k141_20_269 and k141_20_270) | -

Genes: k141_20_63, k141_22_109, k141_20_1076, k141_20_1037, k141_20_270, k141_20_269, k141_20_341, k141_20_523, k141_20_524, k141_15_69, k141_15_70, k141_20_830, k141_20_234